Benzoate degradation in Acinetobacter baumannii AB TG27339
Subsystem of AGORA2 Acinetobacter baumannii AB TG27339, a genome-scale metabolic model of Acinetobacter baumannii AB TG27339, version 2.01. It holds 11 reactions and 16 genes.

1. 2-Oxo-2,5-dihydrofuran-5-acetate delta3-delat2-isomerase (25K5O2AI), EC 5.3.3.4
   Muconolactone <-> 5-Oxo-4,5-dihydrofuran-2-acetate  (cytosol)
   Genes: B784_RS0108220

2. 3-oxoadipate enol-lactone hydrolase (OXOAEL), EC 3.1.1.24
   5-Oxo-4,5-dihydrofuran-2-acetate + H2O -> 3-Oxoadipate + H+  (cytosol)
   Genes: B784_RS0108010 or B784_RS0108195

3. protocatechuate 3,4-dioxygenase (34DCCBR), EC 1.13.11.3
   Protocatechuate + O2 -> 3-Carboxy-cis,cis-muconate + 2 H+  (cytosol)
   Genes: B784_RS0108030 or B784_RS0108025

4. 2-Carboxy-2,5-dihydro-5-oxofuran-2-acetate lyase (decyclizing) (PCAB), EC 5.5.1.2
   2-Carboxy-2,5-dihydro-5-oxofuran-2-acetate <-> 3-Carboxy-cis,cis-muconate + H+  (cytosol)
   Genes: B784_RS0108005

5. 3-oxoadipyl-CoA thiolase (3OXCOAT), EC 2.3.1.174
   CoA + 3-Oxoadipyl-CoA -> Acetyl-CoA + Succinyl-CoA  (cytosol)

6. benzoate 1,2-dioxygenase (BZ12DOX), EC 1.14.12.10
   benzoate + H+ + NADH + O2 -> cis-1,2-dihydroxycyclohexa-3,5-diene-1-carboxylate + NAD+  (cytosol)
   Genes: (B784_RS0102695 or B784_RS0118560) or (B784_RS0108145 or B784_RS0102690 or B784_RS0118565)

7. 1,2-dihydrodihydroxybenzoate dehydrogenase (BZDIOLDH), EC 1.3.1.25
   cis-1,2-dihydroxycyclohexa-3,5-diene-1-carboxylate + NAD+ -> Catechol + CO2 + H+ + NADH  (cytosol)
   Genes: B784_RS0102705

8. catechol 1,2-dioxygenase (CATDOX), EC 1.13.11.1
   Catechol + O2 -> cis,cis-Muconate + H+  (cytosol)
   Genes: B784_RS0108215

9. muconate cycloisomerase (MUCCYCI), EC 5.5.1.1
   cis,cis-Muconate + H+ <-> mucolactone  (cytosol)
   Genes: B784_RS0108225

10. Benzoate 1,2-dioxygenase, NADP (BZ12DOXy), EC 1.14.12.10
   benzoate + H+ + NADPH + O2 -> cis-1,2-dihydroxycyclohexa-3,5-diene-1-carboxylate + NADP+  (cytosol)
   Genes: (B784_RS0118560 or B784_RS0102695) or (B784_RS0102690 or B784_RS0108145 or B784_RS0118565)

11. 4-carboxymuconolactone decarboxylase (CMLDC), EC 4.1.1.44
   2-Carboxy-2,5-dihydro-5-oxofuran-2-acetate + H+ -> 5-Oxo-4,5-dihydrofuran-2-acetate + CO2  (cytosol)
   Genes: B784_RS0100175 or B784_RS0108020

Genes: B784_RS0108220, B784_RS0108030, B784_RS0108025, B784_RS0102695, B784_RS0118560, B784_RS0108145, B784_RS0102690, B784_RS0118565, B784_RS0102705, B784_RS0108215, B784_RS0100175, B784_RS0108020, B784_RS0108225, B784_RS0108010, B784_RS0108195, B784_RS0108005